Cell Envelope Biosynthesis in an organism or community that the file does not name
Subsystem of Bacteroides_carvme_arul (Aruldoss-Immanuel/Community_model), a genome-scale metabolic model of an organism or community that the file does not name. It holds 47 reactions and 27 genes.
The model file names no subsystems; reactions are grouped by the subsystem or pathway that their identifiers have in BiGG, VMH, KEGG or MetaCyc, so a group may be only a fragment of its pathway.

- (R)-3-Hydroxyoctanoyl-[acyl-carrier protein] -> H2O + Trans-Oct-2-enoyl-[acyl-carrier protein] in the cytosol. 3-hydroxyacyl-[acyl-carrier-protein] dehydratase (n-C8:0) (EC 2.3.1.-, 2.3.1.85, 2.3.1.86, 4.2.1.58, 4.2.1.59, 4.2.1.61), no gene assigned.
- H+ + NADH + Trans-Oct-2-enoyl-[acyl-carrier protein] -> NAD+ + Octanoyl-ACP (n-C8:0ACP) in the cytosol. Enoyl-[acyl-carrier-protein] reductase (NADH) (n-C8:0) (EC 2.3.1.-), encoded by QMW86531_1 or QMW88532_1.
- H2O + Octanoyl-ACP (n-C8:0ACP) -> Acyl carrier protein + H+ + Octanoate (n-C8:0) in the cytosol. Fatty-acyl-ACP hydrolase (EC 3.1.2.21), no gene assigned.
- Acyl carrier protein + ATP + Tetradecenoate (n-C14:1) -> AMP + Diphosphate + Cis-tetradec-7-enoyl-[acyl-carrier protein] (n-C14:1) in the cytosol. Acyl-[acyl-carrier-protein] synthetase  (n-C14:1) (EC 6.2.1.20), encoded by QMW85752_1 or QMW88228_1 or QMW89233_1.
- Acyl carrier protein + ATP + Hexadecenoate (n-C16:1) -> AMP + Cis-hexadec-9-enoyl-[acyl-carrier protein] (n-C16:1) + Diphosphate in the cytosol. Acyl-[acyl-carrier-protein] synthetase  (n-C16:1), encoded by QMW85752_1 or QMW88228_1 or QMW89233_1.
- Acyl carrier protein + ATP + Dodecanoate (n-C12:0) -> AMP + Dodecanoyl-ACP (n-C12:0ACP) + Diphosphate in the cytosol. Acyl-[acyl-carrier-protein] synthetase  (n-C12:0) (EC 6.2.1.), encoded by QMW85752_1 or QMW88228_1 or QMW89233_1.
- Acyl carrier protein + ATP + Octanoate (n-C8:0) -> AMP + Octanoyl-ACP (n-C8:0ACP) + Diphosphate in the cytosol. Acyl-[acyl-carrier-protein] synthetase  (n-C8:0) (EC 6.2.1.), encoded by QMW85752_1 or QMW88228_1 or QMW89233_1.
- H+ + NADPH + Trans-Oct-2-enoyl-[acyl-carrier protein] -> NADP+ + Octanoyl-ACP (n-C8:0ACP) in the cytosol. Enoyl-[acyl-carrier-protein] reductase (NADPH) (n-C8:0) (EC 2.3.1.86), encoded by QMW86531_1.
- 2 D-Alanine + ATP <-> ADP + D-Alanyl-D-alanine + H+ + Phosphate in the cytosol. D-alanine-D-alanine ligase (reversible) (EC 6.3.2.4), encoded by QMW86084_1.
- D-Alanyl-D-alanine + ATP + UDP-N-acetylmuramoyl-L-alanyl-D-gamma-glutamyl-meso-2,6-diaminopimelate -> ADP + H+ + Phosphate + UDP-N-acetylmuramoyl-L-alanyl-D-glutamyl-meso-2,6-diaminopimeloyl-D-alanyl-D-alanine in the cytosol. UDP-N-acetylmuramoyl-L-alanyl-D-glutamyl-meso-2,6-diaminopimeloyl-D-alanyl-D-alanine synthetase (EC 6.3.2.10), encoded by QMW86018_1.
- Undecaprenyl phosphate + UDP-N-acetylmuramoyl-L-alanyl-D-glutamyl-meso-2,6-diaminopimeloyl-D-alanyl-D-alanine -> Undecaprenyl-diphospho-N-acetylmuramoyl-L-alanyl-D-glutamyl-meso-2,6-diaminopimeloyl-D-alanyl-D-alanine + UMP in the cytosol. Phospho-N-acetylmuramoyl-pentapeptide-transferase (meso-2,6-diaminopimelate) (EC 2.7.8.13), encoded by QMW85839_1.
- UDP-N-acetyl-D-glucosamine + Undecaprenyl-diphospho-N-acetylmuramoyl-L-alanyl-D-glutamyl-meso-2,6-diaminopimeloyl-D-alanyl-D-alanine -> H+ + Undecaprenyl-diphospho-N-acetylmuramoyl-(N-acetylglucosamine)-L-ala-D-glu-meso-2,6-diaminopimeloyl-D-ala-D-ala + UDP in the cytosol. UDP-N-acetylglucosamine-N-acetylmuramyl-(pentapeptide)pyrophosphoryl-undecaprenol N-acetylglucosamine transferase (EC 2.4.1.227), encoded by QMW85836_1.
- Ethanolamine -> Acetaldehyde + Ammonium in the cytosol. Ethanolamine ammonia-lyase (EC 4.3.1.7), no gene assigned.
- ATP [cytosol] + CoA [cytosol] + Decanoate (n-C10:0) [periplasm] + H+ [periplasm] -> AMP [cytosol] + Decanoyl-CoA (n-C10:0CoA) [cytosol] + H+ [cytosol] + Diphosphate [cytosol]. Fatty-acid-CoA ligase (decanoate transport via vectoral Co-A coupling), encoded by QMW85222_1 or QMW87726_1.
- ATP [cytosol] + CoA [cytosol] + Dodecanoate (n-C12:0) [periplasm] + H+ [periplasm] -> AMP [cytosol] + Dodecanoyl-CoA (n-C12:0CoA) [cytosol] + H+ [cytosol] + Diphosphate [cytosol]. Fatty-acid-CoA ligase (dodecanoate transport via vectoral Co-A coupling), encoded by QMW85222_1 or QMW87726_1.
- Dodecanoyl-CoA (n-C12:0CoA) + H2O -> CoA + Dodecanoate (n-C12:0) + H+ in the cytosol. Fatty-acid-CoA thioesterase (dodecanoate) (EC 3.1.2.2), no gene assigned.
- ATP [cytosol] + CoA [cytosol] + H+ [periplasm] + Tetradecanoate (n-C14:0) [periplasm] -> AMP [cytosol] + H+ [cytosol] + Diphosphate [cytosol] + Tetradecanoyl-CoA (n-C14:0CoA) [cytosol]. Fatty-acid-CoA ligase (tetradecanoate transport via vectoral Co-A coupling), encoded by QMW85222_1 or QMW87726_1.
- H2O + Tetradecanoyl-CoA (n-C14:0CoA) -> CoA + H+ + Tetradecanoate (n-C14:0) in the cytosol. Fatty-acid-CoA thioesterase (tetradecanoate) (EC 3.1.2.2), no gene assigned.
- ATP [cytosol] + CoA [cytosol] + H+ [periplasm] + Tetradecenoate (n-C14:1) [periplasm] -> AMP [cytosol] + H+ [cytosol] + Diphosphate [cytosol] + Tetradecenoyl-CoA (n-C14:1CoA) [cytosol]. Fatty-acid-CoA ligase (tetradecenoate transport via vectoral Co-A coupling), encoded by QMW85222_1 or QMW87726_1.
- H2O + Tetradecenoyl-CoA (n-C14:1CoA) -> CoA + H+ + Tetradecenoate (n-C14:1) in the cytosol. Fatty-acid-CoA thioesterase (tetradecenoate), no gene assigned.
- ATP [cytosol] + CoA [cytosol] + H+ [periplasm] + Hexadecanoate (n-C16:0) [periplasm] -> AMP [cytosol] + H+ [cytosol] + Palmitoyl-CoA (n-C16:0CoA) [cytosol] + Diphosphate [cytosol]. Fatty-acid-CoA ligase (hexadecanoate transport via vectoral Co-A coupling), encoded by QMW85222_1 or QMW87726_1.
- H2O + Palmitoyl-CoA (n-C16:0CoA) -> CoA + H+ + Hexadecanoate (n-C16:0) in the cytosol. Fatty-acid-CoA thioesterase (hexadecanoate) (EC 3.1.2.2, 3.1.2.22), no gene assigned.
- ATP [cytosol] + CoA [cytosol] + H+ [periplasm] + Hexadecenoate (n-C16:1) [periplasm] -> AMP [cytosol] + H+ [cytosol] + Hexadecenoyl-CoA (n-C16:1CoA) [cytosol] + Diphosphate [cytosol]. Fatty-acid-CoA ligase (hexadecenoate transport via vectoral Co-A coupling), encoded by QMW85222_1 or QMW87726_1.
- H2O + Hexadecenoyl-CoA (n-C16:1CoA) -> CoA + H+ + Hexadecenoate (n-C16:1) in the cytosol. Fatty-acid-CoA thioesterase (hexadecenoate), no gene assigned.
- ATP [cytosol] + CoA [cytosol] + H+ [periplasm] + Octadecanoate (n-C18:0) [periplasm] -> AMP [cytosol] + H+ [cytosol] + Diphosphate [cytosol] + Stearoyl-CoA (n-C18:0CoA) [cytosol]. Fatty-acid-CoA ligase (octadecanoate transport via vectoral Co-A coupling), encoded by QMW85222_1 or QMW87726_1.
- H2O + Stearoyl-CoA (n-C18:0CoA) -> CoA + H+ + Octadecanoate (n-C18:0) in the cytosol. Fatty-acid-CoA thioesterase (octadecanoate) (EC 3.1.2.2), no gene assigned.
- ATP [cytosol] + CoA [cytosol] + H+ [periplasm] + Octadecenoate (n-C18:1) [periplasm] -> AMP [cytosol] + H+ [cytosol] + Octadecenoyl-CoA (n-C18:1CoA) [cytosol] + Diphosphate [cytosol]. Fatty-acid-CoA ligase (octadecenoate transport via vectoral Co-A coupling), encoded by QMW85222_1 or QMW87726_1.
- H2O + Octadecenoyl-CoA (n-C18:1CoA) -> CoA + H+ + Octadecenoate (n-C18:1) in the cytosol. Fatty-acid-CoA thioesterase (octadecenoate), no gene assigned.
- ATP [cytosol] + CoA [cytosol] + H+ [periplasm] + Hexanoate (n-C6:0) [periplasm] -> AMP [cytosol] + H+ [cytosol] + Hexanoyl-CoA (n-C6:0CoA) [cytosol] + Diphosphate [cytosol]. Fatty-acid-CoA ligase (hexanoate transport via vectoral Co-A coupling), encoded by QMW85222_1 or QMW87726_1.
- ATP [cytosol] + CoA [cytosol] + H+ [periplasm] + Octanoate (n-C8:0) [periplasm] -> AMP [cytosol] + H+ [cytosol] + Octanoyl-CoA (n-C8:0CoA) [cytosol] + Diphosphate [cytosol]. Fatty-acid-CoA ligase (octanoate transport via vectoral Co-A coupling), encoded by QMW85222_1 or QMW87726_1.
- Acetyl-CoA + D-Glucosamine 1-phosphate -> N-Acetyl-D-glucosamine 1-phosphate + CoA + H+ in the cytosol. Glucosamine-1-phosphate N-acetyltransferase (EC 2.3.1.157, 2.3.1.4), encoded by QMW89302_1 or QMW89380_1.
- N-Acetyl-D-glucosamine 1-phosphate + H+ + UTP -> Diphosphate + UDP-N-acetyl-D-glucosamine in the cytosol. UDP-N-acetylglucosamine diphosphorylase (EC 2.7.7.23), encoded by QMW89302_1 or QMW89380_1.
- Phosphoenolpyruvate + UDP-N-acetyl-D-glucosamine -> Phosphate + UDP-N-acetyl-3-O-(1-carboxyvinyl)-D-glucosamine in the cytosol. UDP-N-acetylglucosamine 1-carboxyvinyltransferase (EC 2.5.1.7), encoded by QMW88946_1.
- H+ + NADPH + UDP-N-acetyl-3-O-(1-carboxyvinyl)-D-glucosamine -> NADP+ + UDP-N-acetylmuramate in the cytosol. UDP-N-acetylenolpyruvoylglucosamine reductase (EC 1.3.1.98), encoded by QMW88361_1.
- L-Alanine + ATP + UDP-N-acetylmuramate -> ADP + H+ + Phosphate + UDP-N-acetylmuramoyl-L-alanine in the cytosol. UDP-N-acetylmuramoyl-L-alanine synthetase (EC 6.3.2.8), encoded by QMW85835_1.
- ATP + D-Glutamate + UDP-N-acetylmuramoyl-L-alanine -> ADP + H+ + Phosphate + UDP-N-acetylmuramoyl-L-alanyl-D-glutamate in the cytosol. UDP-N-acetylmuramoyl-L-alanyl-D-glutamate synthetase (EC 6.3.2.9), encoded by QMW85838_1.
- Meso-2,6-Diaminoheptanedioate + ATP + UDP-N-acetylmuramoyl-L-alanyl-D-glutamate -> ADP + H+ + Phosphate + UDP-N-acetylmuramoyl-L-alanyl-D-gamma-glutamyl-meso-2,6-diaminopimelate in the cytosol. UDP-N-acetylmuramoyl-L-alanyl-D-glutamyl-meso-2,6-diaminopimelate synthetase (EC 6.3.2.13), encoded by QMW85840_1.
- D-Glucose 1-phosphate + H+ + UTP -> Diphosphate + UDPglucose in the cytosol. UTP-glucose-1-phosphate uridylyltransferase (irreversible) (EC 2.7.7.64, 2.7.7.9), encoded by QMW88687_1.
- D-Fructose 6-phosphate + L-Glutamine -> D-Glucosamine 6-phosphate + L-Glutamate in the cytosol. Glutamine-fructose-6-phosphate transaminase (EC 2.6.1.16), encoded by QMW85975_1 or QMW87599_1.
- D-Glucosamine 1-phosphate <-> D-Glucosamine 6-phosphate in the cytosol. Phosphoglucosamine mutase (EC 5.4.2.10), no gene assigned.
- D-Glutamate <-> L-Glutamate in the cytosol. Glutamate racemase (EC 5.1.1.3), encoded by QMW86093_1.
- H2O + 1D-myo-Inositol 1-phosphate -> Myo-Inositol + Phosphate in the cytosol. Myo-inositol 1-phosphatase (EC 3.1.3.25), encoded by QMW89122_1.
- H2O + Undecaprenyl diphosphate -> H+ + Phosphate + Undecaprenyl phosphate in the cytosol. Undecaprenyl-diphosphatase, encoded by QMW85616_1 or QMW88807_1.
- H2O + Undecaprenyl diphosphate -> H+ + Phosphate + Undecaprenyl phosphate in the extracellular space. Undecaprenyl-diphosphatase (periplasm), encoded by QMW85616_1.
- GDP-D-mannose + H2O -> GMP + 2 H+ + D-Mannose 1-phosphate in the cytosol. GDP-mannose phyrophosphatase (EC 3.6.1.-, 3.6.1.21), no gene assigned.
- GDP + H+ + D-Mannose 1-phosphate -> GDP-D-mannose + Phosphate in the cytosol. Mannose-1-phosphate guanylyltransferase (GDP) (EC 2.7.7.22), encoded by QMW85221_1 or QMW87603_1 or QMW88687_1 or QMW89380_1.
Boundary reactions, extracellular space, leaves the system: Undecaprenyl phosphate.